Central Metabolism in an organism or community that the file does not name
Subsystem of SRR9222173.asm1 (Gibbons-Lab/2021_microbiome_course_data), a genome-scale metabolic model of an organism or community that the file does not name. It holds 6 reactions and 10 genes.
The model file names no subsystems; reactions are grouped by the subsystem or pathway that their identifiers have in BiGG, VMH, KEGG or MetaCyc, so a group may be only a fragment of its pathway.

1. Glycerol-3-phosphate dehydrogenase (FAD), EC 1.1.5.3, 1.1.99.5
   FAD + Glycerol 3-phosphate <=> Dihydroxyacetone phosphate + FADH2  (cytosol)
   Genes: k141_84_17

2. Isobutyryl-CoA mutase, EC 5.4.99.13
   Butanoyl-CoA <=> Isobutyryl-CoA  (cytosol)
   Genes: k141_77_138

3. Inositol 2-dehydrogenase, EC 1.1.1.18
   Myo-Inositol + NAD+ => 2-Inosose + H+ + NADH  (cytosol)
   Genes: k141_65_66 or k141_76_95

4. 3-oxoacid CoA-transferase (Succinyl-CoA: acetoacetate), EC 2.8.3.5
   Acetoacetate + Succinyl-CoA <=> Acetoacetyl-CoA + Succinate  (cytosol)
   Genes: k141_77_17

5. Fumarate reductase / succinate dehydrogenase (irreversible) (periplasmic, membrane potential dissipating)
   2 H+ [periplasm] + Menaquinone 8 [cytosol] + Succinate [cytosol] => Fumarate [cytosol] + 2 H+ [cytosol] + Menaquinol 8 [cytosol]
   Genes: k141_72_33 or (k141_65_56 and k141_65_57 and k141_65_58)

6. Pyruvate,phosphate dikinase., EC 2.7.9.1
   ATP + Phosphate + Pyruvate => AMP + H+ + Phosphoenolpyruvate + Diphosphate  (cytosol)
   Genes: k141_82_335